GCA_000018045.1 (dienerlab/2026_strain_course): 5'-deoxyadenosine degradation I
Organism: an organism or community that the file does not name
5 reactions and 3 genes.

1. S-methyl-5'-thioadenosine:phosphate S-methyl-5-thio-alpha-D-ribosyl-transferase, EC 2.4.2.28
   Phosphate + 5-Methylthioadenosine ⇌ Adenine + methylthioribose-1-phosphate  (cytosol)
   Genes: CP000822_1_3257
   KEGG R01402; MetaNetX MNXR101745

2. 5-Methylthio-5-deoxy-D-ribose-1-phosphate ketol-isomerase, EC 5.3.1.23
   methylthioribose-1-phosphate ⇌ methylthioribulose-1-phosphate  (cytosol)
   Genes: CP000822_1_3309
   KEGG R04420; MetaNetX MNXR101759

3. 5-deoxyadenosine phosphorylase, EC 2.4.2.28
   Phosphate + 5'-Deoxyadenosine → Adenine + 5-Deoxyribose-1-phosphate  (cytosol)
   Genes: CP000822_1_3257

4. S-methyl-5-thioribose-1-phosphate isomerase, EC 5.3.1.23
   5-Deoxyribose-1-phosphate ⇌ 5-deoxy-D-ribulose-1-phosphate-c0  (cytosol)
   Genes: CP000822_1_3309

5. 5-deoxyribulose-1-phosphate aldolase, EC 4.1.2.62
   5-deoxy-D-ribulose-1-phosphate-c0 ⇌ Acetaldehyde + Glycerone-phosphate  (cytosol)
   Genes: CP000822_1_3466